Organism: Saccharomyces cerevisiae S288C
Source: YMDB

Reactions of these enzymes among the pathway's metabolites
1. PA(14:1(11Z)/14:1(11Z)) + Hydrogen Ion + Cytidine triphosphate => Pyrophosphate + CDP-DG(14:1(11Z)/14:1(11Z)); enzyme: Phosphatidate cytidylyltransferase (CDS1), Phosphatidate cytidylyltransferase, mitochondrial (TAM41)
2. CDP-DG(14:1(11Z)/14:1(11Z)) + Glycerol 3-phosphate => PGP(16:0/16:0) + Hydrogen Ion + Cytidine monophosphate; enzyme: CDP-diacylglycerol--glycerol-3-phosphate 3-phosphatidyltransferase (PGS1)
3. PGP(16:0/16:0) + water => phosphate + PG(16:0/16:0); enzyme: Phosphatidylglycerophosphatase GEP4, mitochondrial (GEP4)
4. PG(16:0/16:0) + CDP-DG(14:1(11Z)/30:0) => Cytidine monophosphate + Hydrogen Ion + CL(14:1(11Z)/14:1(11Z)/14:1(11Z)/30:0); enzyme: Cardiolipin synthase (CRD1)
5. CL(14:1(11Z)/14:1(11Z)/14:1(11Z)/30:0) => 1-MLCL(0:0/16:0/16:0/16:0); enzyme: Cld1p (N1P9W4)
6. 2-MLCL(16:0/16:0/16:0/0:0) => CL(14:1(11Z)/14:1(11Z)/14:1(11Z)/30:0); enzyme: Taz1p (N1NWI7)

Proteins
Probable 1-acyl-sn-glycerol-3-phosphate acyltransferase (SLC1, YDL052C, P33333); Glycerol-3-phosphate O-acyltransferase 1 (GPT1, YBL011W, P32784); Glycerol-3-phosphate O-acyltransferase 2 (GPT2, YKR067W, P36148); Lysophospholipid acyltransferase (ALE1, YOR175C, Q08548); CDP-diacylglycerol--glycerol-3-phosphate 3-phosphatidyltransferase (PGS1, YCL004W, P25578); Phosphatidate cytidylyltransferase (CDS1, YBR029C, P38221); Cardiolipin synthase (CRD1, YDL142C, Q07560); Lipase 5 (TGL5, YOR081C, Q12043); Lipase 4 (TGL4, YKR089C, P36165); Phosphatidylglycerophosphatase GEP4, mitochondrial (GEP4, YHR100C, P38812); Taz1p (N1NWI7); Cld1p (N1P9W4); Mitochondrial distribution and morphology protein 35 (MDM35, YKL053C-A, O60200); Mitochondrial distribution and morphology protein 10 (MDM10, YAL010C, P18409); Maintenance of mitochondrial morphology protein 1 (MMM1, YLL006W, P41800); Mitochondrial distribution and morphology protein 34 (MDM34, YGL219C, P53083); Phosphatidate cytidylyltransferase, mitochondrial (TAM41, YGR046W, P53230); Protein UPS1, mitochondrial (UPS1, YLR193C, Q05776); Lysophosphatidic acid:oleoyl-CoA acyltransferase 1 (LOA1, YPR139C, Q06508); Mitochondrial distribution and morphology protein 12 (MDM12, YOL009C, Q92328)

Metabolites
Coenzyme A; Glycerol 3-phosphate; Pyrophosphate; LPA(16:0/0:0); Cytidine triphosphate; Palmityl-CoA; Dihydroxyacetone phosphate; Cytidine monophosphate; NADPH; NADP; hexadec-2-enoyl-CoA; palmitoyl-CoA; hydron; water; phosphate; PA(16:0/16:1(9Z)); CL(14:1(11Z)/14:1(11Z)/14:1(11Z)/30:0); 1-MLCL(0:0/16:0/16:0/16:0); 2-MLCL(16:0/16:0/16:0/0:0); CDP-DG(14:1(11Z)/14:1(11Z)); CDP-DG(14:1(11Z)/30:0); PA(14:1(11Z)/14:1(11Z)); PGP(16:0/16:0); PG(16:0/16:0); Glycerone phosphate

Pathway: Cardiolipin Biosynthesis CL(14:1(11Z)/14:1(11Z)/14:1(11Z)/30:0) (PW009341)